Path2Models BMID000000140847: Tetracycline biosynthesis
Organism: Chlamydophila felis (strain Fe/C-56)
1 reaction and 4 genes.
The model assigns no subsystems; reactions are grouped by the KEGG pathway of their KEGG reaction, so a group may be only a fragment of its pathway. Arrows are two-way because the pipeline did not curate directions.

1. Acetyl-CoA:carbon-dioxide ligase (ADP-forming) (MNXR358_i), EC 6.4.1.2
   H(+) + malonyl-CoA(5-) + ADP + phosphate <=> acetyl-CoA(4-) + ATP + bicarbonate  (intracellular)
   Genes: CF0454 or CF0455 or CF0628 or CF0660